I48 (AGStecher/OMM12-Resource): L-aspartate degradation II (aerobic)
Organism: Bacteroides caecimuris
3 reactions and 2 genes.

reaction | equation | compartment | EC | gene rule | PMID
L-Glutamate:ammonia ligase (ADP-forming) | ATP + L-Glutamate + NH3 => H+ + ADP + Phosphate + L-Glutamine | cytosol | 6.3.1.2 | QQR17228_1 or QQR18477_1 | -
glutamine synthetase, putative | ATP + NH3 + Undecaprenyl-diphospho-N-acetylmuramoyl-(N-acetylglucosamine)-L-alanyl-D-glutamyl-L-lysyl-D-alanyl-D-alanine => H+ + ADP + Phosphate + Undecaprenyl-diphospho-N-acetylmuramoyl-(N-acetylglucosamine)-L-alanyl-D-glutaminyl-L-lysyl-D-alanyl-D-alanine | cytosol | 6.3.1.2 | QQR17228_1 or QQR18477_1 | -
glutamine synthetase, putative | ATP + NH3 + Undecaprenyl-diphospho-N-acetylmuramoyl--N-acetylglucosamine-L-ala-D-glu-meso-2-6-diaminopimeloyl-D-ala-D-ala => H+ + ADP + Phosphate + Undecaprenyl-diphospho-N-acetylmuramoyl-(N-acetylglucosamine)-L-alanyl-D-glutaminyl-meso-2,6-diaminopimeloyl-D-alanyl-D-alanine | cytosol | 6.3.1.2 | QQR17228_1 or QQR18477_1 | -